Valine, leucine and isoleucine biosynthesis in Brucella suis (strain ATCC 23445 / NCTC 10510)
Subsystem of Path2Models BMID000000141542, a genome-scale metabolic model of Brucella suis (strain ATCC 23445 / NCTC 10510). It holds 20 reactions and 19 genes.
The model assigns no subsystems; reactions are grouped by the KEGG pathway of their KEGG reaction, so a group may be only a fragment of its pathway. Arrows are two-way because the pipeline did not curate directions.

reaction | equation | compartment | EC | gene rule | PMID
L-threonine ammonia-lyase (2-oxobutanoate-forming) | NH4(+) + 2-oxobutanoate <=> L-threonine zwitterion | intracellular | 4.3.1.19 | BSUIS_A1095 or MetaCyc_GJIC_1086_MONOMER | -
R03898 | H2O + citraconate(2-) <=> D-erythro-3-methylmalate(2-) | intracellular | 4.2.1.35 | BSUIS_A1746 or BSUIS_B0875 | -
(2R,3S)-3-methylmalate:NAD+ oxidoreductase | NADH(2-) + CO(2) + 2-oxobutanoate <=> D-erythro-3-methylmalate(2-) + NAD(+) | intracellular | 1.1.1.85, 1.1.1.n5 | BSUIS_B0882 | -
3-Isopropylmalate:NAD+ oxidoreductase | H(+) + NADH(2-) + (2S)-2-isopropyl-3-oxosuccinate(2-) <=> NAD(+) + (2R,3S)-3-isopropylmalate(2-) | intracellular | 1.1.1.85 | BSUIS_B0882 | -
3-Isopropylmalate hydro-lyase | (2R,3S)-3-isopropylmalate(2-) <=> 2-isopropylmaleate(2-) + H2O | intracellular | 4.2.1.33 | BSUIS_A1746 or BSUIS_B0875 | -
2-Isopropylmalate hydro-lyase | (2S)-2-isopropylmalate(2-) <=> 2-isopropylmaleate(2-) + H2O | intracellular | 4.2.1.33 | BSUIS_A1746 or BSUIS_B0875 or MetaCyc_GJIC_2878_MONOMER or MetaCyc_GJIC_1737_MONOMER | -
2-Acetolactate methylmutase | 3-hydroxy-3-methyl-2-oxobutanoate <=> 2-acetyllactate | intracellular | 1.1.1.86, 5.4.99.3 | BSUIS_A1431 | -
pyruvate:pyruvate acetaldehydetransferase (decarboxylating) | H(+) + 2 pyruvate <=> CO(2) + 2-acetyllactate | intracellular | 2.2.1.6, 4.1.3.18 | BSUIS_A1439 or BSUIS_A1440 or MetaCyc_GJIC_1427_MONOMER or MetaCyc_GJIC_1428_MONOMER | -
pyruvate:2-oxobutanoate acetaldehydetransferase (decarboxylating) | H(+) + 2-oxobutanoate + pyruvate <=> (S)-2-hydroxy-2-ethyl-3-oxobutanoate + CO(2) | intracellular | 2.2.1.6, 4.1.3.18 | BSUIS_A1439 or BSUIS_A1440 or MetaCyc_GJIC_1427_MONOMER or MetaCyc_GJIC_1428_MONOMER | -
(S)-2-Aceto-2-hydroxybutanoate:NADP+ oxidoreductase (isomerizing) | (S)-2-hydroxy-2-ethyl-3-oxobutanoate <=> (R)-3-hydroxy-3-methyl-2-oxopentanoate | intracellular | 1.1.1.86, 5.4.99.3 | BSUIS_A1431 | -
(R)-2,3-Dihydroxy-3-methylpentanoate:NADP+ oxidoreductase (isomerizing) | H(+) + (R)-3-hydroxy-3-methyl-2-oxopentanoate + NADPH <=> (2R,3R)-2,3-dihydroxy-3-methylpentanoate + NADP(+) | intracellular | 1.1.1.86 | BSUIS_A1431 | -
(R)-2,3-Dihydroxy-3-methylpentanoate hydro-lyase | H2O + (S)-3-methyl-2-oxovalerate <=> (2R,3R)-2,3-dihydroxy-3-methylpentanoate | intracellular | 4.2.1.9 | BSUIS_A0103 or BSUIS_B0933 or MetaCyc_GJIC_2936_MONOMER or MetaCyc_GJIC_102_MONOMER | -
(R)-2,3-Dihydroxy-3-methylbutanoate:NADP+ oxidoreductase (isomerizing) | H(+) + 3-hydroxy-3-methyl-2-oxobutanoate + NADPH <=> NADP(+) + 2,3-dihydroxy-3-methylbutanoate | intracellular | 1.1.1.86 | BSUIS_A1431 | -
2,3-Dihydroxy-3-methylbutanoate hydro-lyase | 2,3-dihydroxy-3-methylbutanoate <=> H2O + 3-methyl-2-oxobutanoate | intracellular | 4.2.1.9 | BSUIS_A0103 or BSUIS_B0933 or MetaCyc_GJIC_2936_MONOMER or MetaCyc_GJIC_102_MONOMER | -
acetyl-CoA:3-methyl-2-oxobutanoate C-acetyltransferase (thioester-hydrolysing, carboxymethyl-forming) | H2O + acetyl-CoA(4-) + 3-methyl-2-oxobutanoate <=> H(+) + CoA + (2S)-2-isopropylmalate(2-) | intracellular | 2.3.3.13, 4.1.3.12 | BSUIS_A0707 or BSUIS_A1623 or MetaCyc_GJIC_1612_MONOMER | -
L-Valine:2-oxoglutarate aminotransferase | 3-methyl-2-oxobutanoate + L-glutamate <=> L-valine zwitterion + 2-oxoglutarate | intracellular | 2.6.1.42, 2.6.1.6 | - | -
L-Leucine:2-oxoglutarate aminotransferase | 4-methyl-2-oxopentanoate + L-glutamate <=> L-leucine zwitterion + 2-oxoglutarate | intracellular | 2.6.1.42, 2.6.1.6, 2.6.1.67 | - | -
L-Isoleucine:2-oxoglutarate aminotransferase | 2-oxoglutarate + L-isoleucine zwitterion <=> (S)-3-methyl-2-oxovalerate + L-glutamate | intracellular | 2.6.1.42, 2.6.1.67 | - | -
R01652 | H(+) + (2S)-2-isopropyl-3-oxosuccinate(2-) <=> CO(2) + 4-methyl-2-oxopentanoate | intracellular | 1.1.1.85 | BSUIS_B0882 | -
(R)-2-Methylmalate hydro-lyase | H2O + citraconate(2-) <=> D-citramalate(2-) | intracellular | 4.2.1.35 | BSUIS_A1746 or BSUIS_B0875 | -